One subsystem of Lactobacillus farciminis strain CNCM-I-3699-S (Tjmoutinho/Lactobacillus), a genome-scale metabolic model of Companilactobacillus farciminis: 38 reactions and 33 genes.
The model file names no subsystems; reactions are grouped by the subsystem or pathway that their identifiers have in BiGG, VMH, KEGG or MetaCyc, so a group may be only a fragment of its pathway.

reaction | equation | compartment | EC | gene rule | PMID
ATP phosphohydrolase (protein-secreting) | H2O + ATP → ADP + Phosphate + H+ | cytosol | 3.6.1.15, 3.6.1.3, 3.6.1.5 | 1612_._27_._peg_._419 or 1612_._27_._peg_._949 | -
guanosine-3',5'-bis(diphosphate) 3'-diphosphohydrolase | H2O + Guanosine 3',5'-bis(diphosphate) → PPi + GDP | cytosol | 3.1.7.2 | 1612_._27_._peg_._1938 | -
ATP:AMP phosphotransferase | ATP + AMP + H+ ⇌ 2 ADP | cytosol | 2.7.4.3 | 1612_._27_._peg_._336 | -
Adenine aminohydrolase | H2O + H+ + Adenine → NH3 + HYXN | cytosol | 3.5.4.2 | 1612_._27_._peg_._813 | -
IMP:diphosphate phospho-D-ribosyltransferase | PRPP + HYXN → PPi + H+ + IMP | cytosol | 2.4.2.8 | 1612_._27_._peg_._372 | -
IMP:L-aspartate ligase (GDP-forming) | GTP + L-Aspartate + IMP → Phosphate + GDP + 2 H+ + Adenylosuccinate | cytosol | 6.3.4.4 | 1612_._27_._peg_._837 | -
N6-(1,2-dicarboxyethyl)AMP AMP-lyase (fumarate-forming) | Adenylosuccinate ⇌ AMP + Fumarate | cytosol | 4.3.2.2 | 1612_._27_._peg_._1327 or 1612_._27_._peg_._1327 | -
1-(5'-Phosphoribosyl)-5-amino-4-(N-succinocarboxamide)-imidazole AMP-lyase | SAICAR ⇌ H+ + Fumarate + AICAR | cytosol | 4.3.2.2 | 1612_._27_._peg_._1327 or 1612_._27_._peg_._1327 | -
10-Formyltetrahydrofolate:5'-phosphoribosyl-5-amino-4-imidazolecarboxamide formyltransferase | 10-Formyltetrahydrofolate + AICAR ⇌ Tetrahydrofolate + FAICAR | cytosol | 2.1.2.3 | 1612_._27_._peg_._1799 and 1612_._27_._peg_._1799 | -
10-Formyltetrahydrofolate:5'-phosphoribosylglycinamide formyltransferase | 10-Formyltetrahydrofolate + GAR ⇌ H+ + Tetrahydrofolate + N-Formyl-GAR | cytosol | 2.1.2.2 | 1612_._27_._peg_._1798 or 1612_._27_._peg_._1798 | -
5'-Phosphoribosylformylglycinamide:L-glutamine amido-ligase (ADP-forming) | H2O + ATP + L-Glutamine + N-Formyl-GAR → ADP + Phosphate + L-Glutamate + H+ + 5'-Phosphoribosylformylglycinamidine | cytosol | 6.3.5.3 | 1612_._27_._peg_._1794 and 1612_._27_._peg_._1795 | -
2-(Formamido)-N1-(5-phosphoribosyl)acetamidine cyclo-ligase (ADP-forming) | ATP + 5'-Phosphoribosylformylglycinamidine ⇌ ADP + Phosphate + H+ + AIR | cytosol | 6.3.3.1 | 1612_._27_._peg_._1797 or 1612_._27_._peg_._1797 | -
IMP 1,2-hydrolase (decyclizing) | H2O + IMP ⇌ FAICAR | cytosol | 2.1.2.3, 3.5.4.10 | 1612_._27_._peg_._1799 and 1612_._27_._peg_._1799 | -
IMP:NAD+ oxidoreductase | H2O + NAD + IMP ⇌ NADH + H+ + XMP | cytosol | 1.1.1.205 | 1612_._27_._peg_._745 | -
2'-Deoxyguanosine 5'-triphosphate:oxydized-thioredoxin 2'-oxidoreductase | GTP + trdrd → H2O + dGTP + trdox | cytosol | 1.17.4.2 | 1612_._27_._peg_._1563 | -
ATP:deoxyguanosine 5'-phosphotransferase | ATP + Deoxyguanosine ⇌ ADP + H+ + dGMP | cytosol | 2.7.1.113 | (1612_._27_._peg_._1547 and 1612_._27_._peg_._1547) or 1612_._27_._peg_._1547 | -
ATP:(d)GMP phosphotransferase | ATP + H+ + dGMP ⇌ ADP + dGDP | cytosol | 2.7.4.12, 2.7.4.8 | 1612_._27_._peg_._1750 or 1612_._27_._peg_._1750 | -
AMP:diphosphate phospho-D-ribosyltransferase | PRPP + Adenine → PPi + AMP + H+ | cytosol | 2.4.2.7, 2.4.2.8 | 1612_._27_._peg_._1831 | -
5-phosphoribosylamine:diphosphate phospho-alpha-D-ribosyltransferase (glutamate-amidating) | H2O + L-Glutamine + PRPP → PPi + L-Glutamate + H+ + 5-Phosphoribosylamine | cytosol | 2.4.2.14 | 1612_._27_._peg_._1796 | -
5-Phospho-D-ribosylamine:glycine ligase (ADP-forming) | ATP + Glycine + 5-Phosphoribosylamine → ADP + Phosphate + H+ + GAR | cytosol | 6.3.4.13 | 1612_._27_._peg_._1800 | -
GMP:diphosphate 5-phospho-alpha-D-ribosyltransferase | PRPP + Guanine → PPi + H+ + GMP | cytosol | 2.4.2.22, 2.4.2.7, 2.4.2.8 | 1612_._27_._peg_._372 | -
inosine-5'-phosphate:NADP+ oxidoreductase (aminating) | NADPH + 2 H+ + GMP → NADP + NH3 + IMP | cytosol | 1.6.6.8, 1.7.1.7 | 1612_._27_._peg_._1586 | -
ATP:GMP phosphotransferase | ATP + H+ + GMP ⇌ ADP + GDP | cytosol | 2.7.4.8 | 1612_._27_._peg_._1750 or 1612_._27_._peg_._1750 | -
1-(5-Phosphoribosyl)-5-amino-4-carboxyimidazole:L-aspartate ligase (ADP-forming) | ATP + L-Aspartate + 5'-Phosphoribosyl-4-carboxy-5-aminoimidazole → ADP + Phosphate + H+ + SAICAR | cytosol | 6.3.2.6 | 1612_._27_._peg_._1792 or 1612_._27_._peg_._1797 | -
ADPribose ribophosphohydrolase | H2O + ADPribose → AMP + 2 H+ + ribose-5-phosphate | cytosol | 3.6.1.-, 3.6.1.13, 3.6.1.21 | 1612_._27_._peg_._2241 | -
ATP:deoxyadenosine 5'-phosphotransferase | ATP + Deoxyadenosine ⇌ ADP + H+ + dAMP | cytosol | 2.7.1.76 | 1612_._27_._peg_._1547 and 1612_._27_._peg_._1547 | -
ATP:dAMP phosphotransferase | ATP + H+ + dAMP ⇌ ADP + dADP | cytosol | 2.7.4.11, 2.7.4.3 | 1612_._27_._peg_._336 | -
2'-Deoxyadenosine 5'-diphosphate:oxidized-thioredoxin 2'-oxidoreductase | ADP + trdrd → H2O + dADP + trdox | cytosol | 1.17.4.1 | 1612_._27_._peg_._854 and 1612_._27_._peg_._855 and 1612_._27_._peg_._856 | -
ATP:GTP 3'-diphosphotransferase | ATP + GTP ⇌ AMP + 2 H+ + Guanosine 5'-triphosphate,3'-diphosphate | cytosol | 2.7.6.5 | 1612_._27_._peg_._1938 or (1612_._27_._peg_._1471 or 1612_._27_._peg_._469) | -
ATP:adenosine 5'-phosphotransferase | ATP + Adenosine ⇌ ADP + AMP + H+ | cytosol | 2.7.1.20, 2.7.1.74 | 1612_._27_._peg_._1691 | -
2'-Deoxyguanosine 5'-diphosphate:oxidized-thioredoxin 2'-oxidoreductase | GDP + trdrd → H2O + dGDP + trdox | cytosol | 1.17.4.1 | 1612_._27_._peg_._854 and 1612_._27_._peg_._855 and 1612_._27_._peg_._856 | -
ATP:carbamate phosphotransferase | ATP + CO2 + NH3 ⇌ ADP + 2 H+ + Carbamoylphosphate | cytosol | 2.7.2.2 | 1612_._27_._peg_._1662 | -
5-Hydroxyisourate amidohydrolase | H2O + 5-Hydroxyisourate → H+ + 5-Hydroxy-2-oxo-4-ureido-2,5-dihydro-1H-imidazole-5-carboxylate | cytosol | 3.5.2.17 | 1612_._27_._peg_._2201 | -
rxn04457 | 5-Hydroxy-2-oxo-4-ureido-2,5-dihydro-1H-imidazole-5-carboxylate → CO2 + (R)-Allantoin | cytosol | - | - | -
Guanine aminohydrolase | H2O + H+ + Guanine → NH3 + XAN | cytosol | 3.5.4.3 | 1612_._27_._peg_._2177 | -
XMP:pyrophosphate phosphoribosyltransferase | PRPP + XAN → PPi + H+ + XMP | cytosol | 2.4.2.22, 2.4.2.8 | 1612_._27_._peg_._372 or 1612_._27_._peg_._1325 | -
2'-Deoxyadenosine 5'-triphosphate:oxydized-thioredoxin 2'-oxidoreductase | ATP + trdrd → H2O + dATP + trdox | cytosol | 1.17.4.2 | 1612_._27_._peg_._1563 | -
ATP:GDP phosphotransferase | ATP + GDP → ADP + GTP | cytosol | 2.7.4.6 | - | -

Subsystem: Purine metabolism